Cardiolipin Biosynthesis CL(14:0/14:1(11Z)/18:0/20:1(11Z)) (SMP0007542, PW008400)

Organism: Saccharomyces cerevisiae
Category: Metabolite Pathway / Metabolic

Description:
The biosynthesis of cardiolipin (CL) begins in the endoplasmic reticulum. Glycerone phosphate interacts with an NADPH resulting in the release of NADP and glycerol 3-phosphate. Glycerol 3-phosphate reacts with glycerol-3-phosphate O-acyltransferase resulting in the release of 1-acyl-sn-glycerol 3-phosphate (lysophosphatidic acid or LysoPA). The resulting compound reacts with an acyl-CoA via lysophosphatidate acyltransferase, resulting in the release of a phosphatidic acid (PA or 1,2-diacyl-sn-glycerol 3-phosphate). Phosphatidic acid is transported to the mitochondrial outer membrane. Once in, it gets transported into the mitochondrial inner membrane. The phosphatidic acid reacts with cytidine triphosphate through a phosphatidate cytidyltransferase resulting in the release of a CDP-diacylglycerol (CDP-DG). The resulting compound reacts with a glycerol 3-phosphate through a CDP-diacylglycerol-glycerol-3-phosphate 3-phosphatidyltransferase resulting in the release of cytidine monophosphate and phosphatidylglycerophosphate (PGP). PGP reacts with phosphatidylglycerophosphatase GEP4 resulting in the release of phosphatidylglycerol (PG). PG reacts with a CDP-DG through a cardiolipin synthase resulting in the release of CL and cytidine monophosphate. Cardiolipin remodelling begins with the removal of an acyl chain to form 1-monolysocardiolipin (1-MLCL) via the lipase Cld1p. This is followed by the enzyme Taz1p transferring an acyl chain from a phospholipid (e.g. phosphatidylcholine) to reform cardiolipin.

Reactions:
1. Hydrogen Ion + Glycerone phosphate + NADPH => NADP + Glycerol 3-phosphate
2. (2E)-Hexadecenoyl-CoA + Glycerol 3-phosphate => Coenzyme A + 1-palmitoylglycerol 3-phosphate; enzyme: Glycerol-3-phosphate O-acyltransferase (GPT2, SCT1)
3. Palmityl-CoA + 1-palmitoylglycerol 3-phosphate => Coenzyme A + PA(14:0/14:1(11Z)); enzyme: oleoyl-CoA: lysophosphatidate acyltransferase (LOA1, ALE1, TGL4, SLC1, TGL5)
4. Transport: PA(14:0/14:1(11Z)) [Mitochondrial Outer Membrane] => PA(14:0/14:1(11Z)) [Inner Membrane]; transporter: Ups1/Mdm35p heterodimer (UPS1, MDM35)
5. Transport: PA(14:0/14:1(11Z)) [Endoplasmic Reticulum] => PA(14:0/14:1(11Z)) [Mitochondrial Outer Membrane]; transporter: ERMES COMPLEX (MMM1, MDM12, MDM10, MDM34)
6. PA(14:0/14:1(11Z)) + Cytidine triphosphate + Hydrogen Ion => CDP-DG(14:0/14:1(11Z)) + Pyrophosphate; enzyme: Phosphatidate cytidylyltransferase (CDS1, TAM41); EC 2.7.7.41
7. CDP-DG(14:0/14:1(11Z)) + Glycerol 3-phosphate => Cytidine monophosphate + PGP(16:0/16:0) + Hydrogen Ion; enzyme: CDP-diacylglycerol--glycerol-3-phosphate 3-phosphatidyltransferase (PGS1); EC 2.7.8.5
8. Water + PGP(16:0/16:0) => PG(16:0/16:0) + Phosphate; enzyme: Phosphatidylglycerophosphatase GEP4, mitochondrial (GEP4); EC 3.1.3.27
9. PG(16:0/16:0) + CDP-DG(18:0/20:1(11Z)) => Cytidine monophosphate + Hydrogen Ion + CL(14:0/14:1(11Z)/18:0/20:1(11Z)); enzyme: Cardiolipin synthase (CMP-forming) (CRD1); EC 2.7.8.41
10. CL(14:0/14:1(11Z)/18:0/20:1(11Z)) => CL(14:0/14:1(11Z)/18:0/20:1(11Z)) (the change is not specified)
11. CL(14:0/14:1(11Z)/18:0/20:1(11Z)) => 1-MLCL(0:0/16:0/16:0/16:0); enzyme: lipase Cldp1 (CENPK1137D_3078)
12. 1-MLCL(0:0/16:0/16:0/16:0) => 2-MLCL(16:0/16:0/16:0/0:0)
13. 2-MLCL(16:0/16:0/16:0/0:0) => 2-MLCL(16:0/16:0/16:0/0:0) (the change is not specified)
14. 2-MLCL(16:0/16:0/16:0/0:0) => CL(14:0/14:1(11Z)/18:0/20:1(11Z)); enzyme: transacylase Taz1p (CENPK1137D_1833)

Proteins:
Glycerol-3-phosphate O-acyltransferase 2 (GPT2, P36148); Glycerol-3-phosphate O-acyltransferase 1 (SCT1, P32784); acyl-CoA:lyso-phospholipid acyltransferase (ALE1, Q08548); Probable 1-acyl-sn-glycerol-3-phosphate acyltransferase (SLC1, P33333); Lipase 4 (TGL4, P36165); Lysophosphatidic acid:oleoyl-CoA acyltransferase 1 (LOA1, Q06508); Lipase 5 (TGL5, Q12043); CDP-diacylglycerol--glycerol-3-phosphate 3-phosphatidyltransferase (PGS1, P25578); Phosphatidate cytidylyltransferase, mitochondrial (TAM41, P53230); Phosphatidylglycerophosphatase GEP4, mitochondrial (GEP4, P38812); Protein UPS1, mitochondrial (UPS1, Q05776); Mitochondrial distribution and morphology protein 34 (MDM34, P53083); Phosphatidate cytidylyltransferase (CDS1, P38221); Mitochondrial distribution and morphology protein 35 (MDM35, O60200); Maintenance of mitochondrial morphology protein 1 (MMM1, P41800); Mitochondrial distribution and morphology protein 10 (MDM10, P18409); Mitochondrial distribution and morphology protein 12 (MDM12, Q92328); Cardiolipin synthase (CMP-forming) (CRD1, Q07560); lipase Cldp1 (CENPK1137D_3078, N1P9W4); transacylase Taz1p (CENPK1137D_1833, N1NWI7)

Metabolites:
(2E)-Hexadecenoyl-CoA; 1-MLCL(0:0/16:0/16:0/16:0); 1-palmitoylglycerol 3-phosphate; 2-MLCL(16:0/16:0/16:0/0:0); CDP-DG(14:0/14:1(11Z)); CDP-DG(18:0/20:1(11Z)); CL(14:0/14:1(11Z)/18:0/20:1(11Z)); Coenzyme A; Cytidine monophosphate; Cytidine triphosphate; Glycerol 3-phosphate; Glycerone phosphate; Hydrogen Ion; NADP; NADPH; PA(14:0/14:1(11Z)); PG(16:0/16:0); PGP(16:0/16:0); Palmityl-CoA; Phosphate; Pyrophosphate; Water

References:
PMID 8196651, PMID 7961476, PMID 15210723, PMID 7476212, PMID 8789261, PMID 9169874, PMID 11544256, PMID 8196765, PMID 24374639, PMID 7608137, PMID 1332308, PMID 8972579, PMID 8203164